One subsystem of AGORA2 Streptococcus agalactiae BSU447, a genome-scale metabolic model of Streptococcus agalactiae BSU447, version 2.01: 8 reactions and 6 genes.

1. geranylgeranyltranstransferase, EC 2.5.1.81
   2-trans,6-trans,10-trans-geranylgeranyl diphosphate(3-) + Isopentenyl diphosphate → all-trans-Pentaprenyl diphosphate + Diphosphate  (cytosol)
   Genes: SAG0096_RS118580

2. trans-pentaprenyltranstransferase, EC 2.5.1.90
   Isopentenyl diphosphate + all-trans-Pentaprenyl diphosphate → all-trans-Hexaprenyl diphosphate + Diphosphate  (cytosol)
   Genes: SAG0096_RS118580

3. trans-hexaprenyltranstransferase, EC 2.5.1.30
   all-trans-Hexaprenyl diphosphate + Isopentenyl diphosphate → all-trans-Heptaprenyl diphosphate + Diphosphate  (cytosol)
   Genes: unknown gene and SAG0096_RS118580

4. all-trans-Heptaprenyltransferase, EC 2.5.1.90
   all-trans-Heptaprenyl diphosphate + Isopentenyl diphosphate → all-trans-Octaprenyl diphosphate + Diphosphate  (cytosol)

5. dimethylallyl-diphosphate:leachianone-G 2-dimethylallyltransferase
   Dimethylallyl diphosphate + Leachianone G ⇌ Diphosphate + Sophoraflavanone G  (cytosol)
   Genes: SAG0096_RS120555

6. 2-C-methyl-D-erythritol 4-phosphate cytidylyltransferase, EC 2.7.7.60
   2-C-methyl-D-erythritol 4-phosphate + CTP + H+ → 4-(cytidine 5-diphospho)-2-C-methyl-D-erythritol + Diphosphate  (cytosol)
   Genes: WP_001865311.1 or SAG0096_RS115295

7. 4-(cytidine 5-diphospho)-2-C-methyl-D-erythritol kinase, EC 2.7.1.148
   4-(cytidine 5-diphospho)-2-C-methyl-D-erythritol + ATP → 2-phospho-4-(cytidine 5-diphospho)-2-C-methyl-D-erythritol + ADP + H+  (cytosol)
   Genes: SAG0096_RS113560

8. S-prenyl-L-cysteine:oxygen oxidoreductase
   H2O + O2 + Prenyl-L-cysteine → L-cysteine + Hydrogen peroxide + Prenal  (cytosol)
   Genes: WP_000438899.1

Genes: SAG0096_RS113560, SAG0096_RS118580, SAG0096_RS120555, WP_001865311.1, SAG0096_RS115295, WP_000438899.1

Subsystem: Terpenoid backbone biosynthesis